De Novo Triacylglycerol Biosynthesis TG(14:0/14:0/15:0) (SMP0016193, PW017068)

Organism: Homo sapiens
Category: Metabolite Pathway / Metabolic

Summary
A triglyceride (TG, triacylglycerol, TAG, or triacylglyceride) is an ester derived from glycerol and three fatty acids. Triglycerides are the main constituents of body fat in humans and other animals, as well as vegetable fat. They are also present in the blood to enable the bidirectional transference of adipose fat and blood glucose from the liver, and are a major component of human skin oils. (Wikipedia) De novo biosynthesis of triglycerides is also known as the phosphatidic acid pathway, and it is mainly associated with the liver and adipose tissue. All membrane-localized enzymes are coloured dark green in the image. First, dihydroxyacetone phosphate (or glycerone phosphate) from glycolysis is used by the cytosolic enzyme glycerol-3-phosphate dehydrogenase [NAD(+)] to synthesize sn-glycerol 3-phosphate. Second, the mitochondrial outer membrane enzyme glycerol-3-phosphate acyltransferase esterifies an acyl-group to the sn-1 position of sn-glycerol 3-phosphate to form 1-acyl-sn-glycerol 3-phosphate (lysophosphatidic acid or LPA). The next three steps are localized to the endoplasmic reticulum membrane. The enzyme 1-acyl-sn-glycerol-3-phosphate acyltransferase converts LPA into phosphatidic acid (1,2-diacyl-sn-glycerol 3-phosphate) by esterifying an acyl-group to the sn-2 position of the glycerol backbone. Next, magnesium-dependent phosphatidate phosphatase catalyzes the conversion of phosphatidic acid into diacylglycerol. Last, the enzyme diacylglycerol O-acyltransferase synthesizes triacylglycerol from diacylglycerol and a fatty acyl-CoA.

Steps
1. NADH + Dihydroxyacetone phosphate + Hydrogen Ion => NAD + Glycerol 3-phosphate; catalyst: Glycerol-3-phosphate dehydrogenase [NAD(+)], cytoplasmic (GPD1)
2. Tetradecanoyl-CoA + Glycerol 3-phosphate => Coenzyme A + LPA(14:0/0:0); catalyst: Glycerol-3-phosphate acyltransferase 1, mitochondrial (GPAM)
3. LPA(14:0/0:0) + Tetradecanoyl-CoA => Coenzyme A + PA(14:0/14:0); catalyst: 1-acyl-sn-glycerol-3-phosphate acyltransferase alpha (AGPAT1)
4. PA(14:0/14:0) + Water => DG(14:0/14:0/0:0) + Phosphate; catalyst: Phosphatidate phosphatase LPIN1 (LPIN1)
5. DG(14:0/14:0/0:0) + Pentadecanoyl-CoA => Coenzyme A + TG(14:0/14:0/15:0); catalyst: Diacylglycerol O-acyltransferase 1 (DGAT1)

Linked pathways
Glycolysis via Dihydroxyacetone phosphate

Proteins
Glycerol-3-phosphate acyltransferase 1, mitochondrial (GPAM, Q9HCL2); Glycerol-3-phosphate dehydrogenase [NAD(+)], cytoplasmic (GPD1, P21695); 1-acyl-sn-glycerol-3-phosphate acyltransferase alpha (AGPAT1, Q99943); Diacylglycerol O-acyltransferase 1 (DGAT1, O75907); Phosphatidate phosphatase LPIN1 (LPIN1, Q14693)

Metabolites
Coenzyme A; DG(14:0/14:0/0:0); Dihydroxyacetone phosphate; Glycerol 3-phosphate; Hydrogen Ion; LPA(14:0/0:0); NAD; NADH; PA(14:0/14:0); Pentadecanoyl-CoA; Phosphate; TG(14:0/14:0/15:0); Tetradecanoyl-CoA; Water

References
PMID 18238778, PMID 21873652, PMID 16214399, PMID 8944226, PMID 24549054, PMID 7772607, PMID 14702039, PMID 17974005